Pathway: Metabolic pathways - Eulemur rufifrons (Bennett's brown lemur) (part 2 of 12)
KEGG pathway eruf01100
Organism: Eulemur rufifrons (Bennett's brown lemur) (Eukaryotes > Animals > Mammals > Primates)
Projected from a reference pathway through KEGG orthologs, so not all of it need apply to this organism.
Only part of this genome's gene assignments is listed here.

N-glycan precursor biosynthesis (module M00055, complete in this genome)
12) From the substrate of step 1: Dolichyl phosphate <=> Dolichyl beta-D-glucosyl phosphate. UDP-glucose + Dolichyl phosphate <=> UDP + Dolichyl beta-D-glucosyl phosphate (R01005, EC 2.4.1.117). Catalysed by dolichyl-phosphate beta-glucosyltransferase: ALG5 (138382748).
13) Dolichyl beta-D-glucosyl phosphate + (GlcNAc)2 (Man)9 (PP-Dol)1 <=> (Glc)1 (GlcNAc)2 (Man)9 (PP-Dol)1. Dolichyl D-glucosyl phosphate + G00007 <=> Dolichyl phosphate + G10598 (R06262, EC 2.4.1.267). Catalysed by alpha-1,3-glucosyltransferase: ALG6 (138389571).
14) (Glc)1 (GlcNAc)2 (Man)9 (PP-Dol)1 <=> (Glc)2 (GlcNAc)2 (Man)9 (PP-Dol)1. Dolichyl D-glucosyl phosphate + G10598 <=> Dolichyl phosphate + G10599 (R06263, EC 2.4.1.265). Catalysed by alpha-1,3-glucosyltransferase: ALG8 (138383970).
15) (Glc)2 (GlcNAc)2 (Man)9 (PP-Dol)1 <=> (Glc)3 (GlcNAc)2 (Man)9 (PP-Dol)1. Dolichyl D-glucosyl phosphate + G10599 <=> Dolichyl phosphate + G00008 (R06264, EC 2.4.1.256). Catalysed by alpha-1,2-glucosyltransferase: 138396979.

Citrate cycle (TCA cycle, Krebs cycle) (module M00009, complete in this genome)
1) Acetyl-CoA + Oxaloacetate <=> Citrate. Citrate + CoA <=> Acetyl-CoA + H2O + Oxaloacetate (R00351, EC 2.3.3.1). Catalysed by citrate synthase: CS (138397549).
2) Citrate <=> Isocitrate. Citrate <=> cis-Aconitate + H2O (R01325, EC 4.2.1.3). Catalysed by aconitate hydratase: ACO1 (138388384), ACO2 (138396880). Then: Isocitrate <=> cis-Aconitate + H2O (R01900, EC 4.2.1.3). Catalysed by aconitate hydratase: ACO1, ACO2. Alternatively: Citrate <=> Isocitrate (R01324, EC 4.2.1.3). Catalysed by aconitate hydratase: ACO1, ACO2.
3) Isocitrate <=> 2-Oxoglutarate. Isocitrate + NADP+ <=> Oxalosuccinate + NADPH + H+ (R01899, EC 1.1.1.42). Catalysed by isocitrate dehydrogenase: IDH2 (138381461), IDH1 (138392220). Then: Oxalosuccinate <=> 2-Oxoglutarate + CO2 (R00268, EC 1.1.1.42). Catalysed by isocitrate dehydrogenase: IDH2, IDH1. Alternatively: Isocitrate + NADP+ <=> 2-Oxoglutarate + CO2 + NADPH + H+ (R00267, EC 1.1.1.42). Catalysed by isocitrate dehydrogenase: IDH2, IDH1. Alternatively: Isocitrate + NAD+ <=> 2-Oxoglutarate + CO2 + NADH + H+ (R00709, EC 1.1.1.41). Catalysed by isocitrate dehydrogenase (NAD+): IDH3G (138379169), IDH3A (138391595), IDH3B (138401093).
4) 2-Oxoglutarate + Enzyme N6-(lipoyl)lysine => [Dihydrolipoyllysine-residue succinyltransferase] S-succinyldihydrolipoyllysine. 2-Oxoglutarate + Thiamin diphosphate <=> 3-Carboxy-1-hydroxypropyl-ThPP + CO2 (R00621, EC 1.2.4.2). Catalysed by 2-oxoglutarate dehydrogenase E1 component: OGDHL (138375961), OGDH (138377451). Then: 3-Carboxy-1-hydroxypropyl-ThPP + Enzyme N6-(lipoyl)lysine <=> [Dihydrolipoyllysine-residue succinyltransferase] S-succinyldihydrolipoyllysine + Thiamin diphosphate (R03316, EC 1.2.4.2). Catalysed by 2-oxoglutarate dehydrogenase E1 component: OGDHL, OGDH. Alternatively: 2-Oxoglutarate + Enzyme N6-(lipoyl)lysine <=> [Dihydrolipoyllysine-residue succinyltransferase] S-succinyldihydrolipoyllysine + CO2 (R01700, EC 1.2.4.2). Catalysed by 2-oxoglutarate dehydrogenase E1 component: OGDHL, OGDH.
5) [Dihydrolipoyllysine-residue succinyltransferase] S-succinyldihydrolipoyllysine => Succinyl-CoA + Enzyme N6-(dihydrolipoyl)lysine. Succinyl-CoA + Enzyme N6-(dihydrolipoyl)lysine <=> CoA + [Dihydrolipoyllysine-residue succinyltransferase] S-succinyldihydrolipoyllysine (R02570, EC 2.3.1.61). Catalysed by 2-oxoglutarate dehydrogenase E2 component (dihydrolipoamide succinyltransferase): DLST (138380730).
6) Enzyme N6-(dihydrolipoyl)lysine <=> Enzyme N6-(lipoyl)lysine. Enzyme N6-(dihydrolipoyl)lysine + NAD+ <=> Enzyme N6-(lipoyl)lysine + NADH + H+ (R07618, EC 1.8.1.4). Catalysed by dihydrolipoyl dehydrogenase: DLD (138376787).
7) Succinyl-CoA <=> Succinate. GTP + Succinate + CoA <=> GDP + Orthophosphate + Succinyl-CoA (R00432, EC 6.2.1.4). Catalysed by succinyl-CoA synthetase alpha subunit: SUCLG1 (138399669); succinyl-CoA synthetase beta subunit: SUCLA2 (138382733), SUCLG2 (138386978). Alternatively: ITP + Succinate + CoA <=> IDP + Orthophosphate + Succinyl-CoA (R00727, EC 6.2.1.4). Catalysed by succinyl-CoA synthetase alpha subunit: SUCLG1; succinyl-CoA synthetase beta subunit: SUCLA2, SUCLG2.
8) Succinate <=> Fumarate. Quinone + Succinate <=> Hydroquinone + Fumarate (R02164, EC 1.3.5.1). Catalysed by succinate dehydrogenase (ubiquinone) flavoprotein subunit: SDHA (138398396); succinate dehydrogenase (ubiquinone) iron-sulfur subunit: SDHB (138390477); succinate dehydrogenase (ubiquinone) cytochrome b560 subunit: SDHC (138389820), 138398071; succinate dehydrogenase (ubiquinone) membrane anchor subunit: SDHD (138383826).
9) Fumarate <=> (S)-Malate. (S)-Malate <=> Fumarate + H2O (R01082, EC 4.2.1.2). Catalysed by fumarate hydratase, class II: 138375480, FH (138393465).
10) (S)-Malate <=> Oxaloacetate. (S)-Malate + NAD+ <=> Oxaloacetate + NADH + H+ (R00342, EC 1.1.1.37). Catalysed by malate dehydrogenase: MDH1 (138399542); malate dehydrogenase: MDH2 (138394422).

Glycolysis (Embden-Meyerhof pathway), glucose => pyruvate (module M00001, complete in this genome)
1) alpha-D-Glucose <=> alpha-D-Glucose 6-phosphate. ATP + alpha-D-Glucose <=> ADP + alpha-D-Glucose 6-phosphate (R01786, EC 2.7.1.1, 2.7.1.2). Catalysed by hexokinase: HK1 (138376517), HKDC1 (138376680), HK3 (138387057), HK2 (138399604); glucokinase: GCK (138377511). Alternatively: alpha-D-Glucose + ADP <=> alpha-D-Glucose 6-phosphate + AMP (R09085, EC 2.7.1.147). Catalysed by ADP-dependent glucokinase: ADPGK (138374681).
2) alpha-D-Glucose 6-phosphate <=> D-Fructose 6-phosphate (R13199, EC 5.3.1.9). Catalysed by glucose-6-phosphate isomerase: GPI (138374501).
3) D-Fructose 6-phosphate <=> D-Fructose 1,6-bisphosphate. ATP + D-Fructose 6-phosphate <=> ADP + D-Fructose 1,6-bisphosphate (R00756, EC 2.7.1.11). Catalysed by 6-phosphofructokinase 1: PFKP (138375395), PFKL (138387795), PFKM (138397156).
4) D-Fructose 1,6-bisphosphate <=> Glycerone phosphate + D-Glyceraldehyde 3-phosphate (R01068, EC 4.1.2.13). Catalysed by fructose-bisphosphate aldolase, class I: ALDOB (138388436), ALDOC (138391332), ALDOA (138394781).
5) Glycerone phosphate <=> D-Glyceraldehyde 3-phosphate. D-Glyceraldehyde 3-phosphate <=> Glycerone phosphate (R01015, EC 5.3.1.1). Catalysed by triosephosphate isomerase (TIM): TPI1 (138396438).
6) D-Glyceraldehyde 3-phosphate <=> 3-Phospho-D-glyceroyl phosphate. D-Glyceraldehyde 3-phosphate + Orthophosphate + NAD+ <=> 3-Phospho-D-glyceroyl phosphate + NADH + H+ (R01061, EC 1.2.1.12). Catalysed by glyceraldehyde-3-phosphate dehydrogenase (phosphorylating), spermatogenic: GAPDHS (138375132).
7) 3-Phospho-D-glyceroyl phosphate <=> 3-Phospho-D-glycerate. ATP + 3-Phospho-D-glycerate <=> ADP + 3-Phospho-D-glyceroyl phosphate (R01512, EC 2.7.2.3). Catalysed by phosphoglycerate kinase: PGK1 (138378062), PGK2 (138395487).
8) 3-Phospho-D-glycerate <=> 2-Phospho-D-glycerate. 2-Phospho-D-glycerate <=> 3-Phospho-D-glycerate (R01518, EC 5.4.2.11). Catalysed by 2,3-bisphosphoglycerate-dependent phosphoglycerate mutase: PGAM1 (138375984), PGAM2 (138377272); bisphosphoglycerate/phosphoglycerate mutase: BPGM (138377123).
9) 2-Phospho-D-glycerate <=> Phosphoenolpyruvate. 2-Phospho-D-glycerate <=> Phosphoenolpyruvate + H2O (R00658, EC 4.2.1.11). Catalysed by enolase 1/2/3: ENO1 (138390427), ENO3 (138392553), ENO2 (138396359); enolase 4: ENO4 (138376078).
10) Phosphoenolpyruvate <=> Pyruvate. ATP + Pyruvate <=> ADP + Phosphoenolpyruvate (R00200, EC 2.7.1.40). Catalysed by pyruvate kinase: PKM (138392016); pyruvate kinase isozymes R/L: PKLR (138390792).

De novo purine biosynthesis, PRPP + glutamine => IMP (module M00048, complete in this genome)
1) 5-Phospho-alpha-D-ribose 1-diphosphate + L-Glutamine <=> 5-Phosphoribosylamine. 5-Phosphoribosylamine + Diphosphate + L-Glutamate <=> L-Glutamine + 5-Phospho-alpha-D-ribose 1-diphosphate + H2O (R01072, EC 2.4.2.14). Catalysed by amidophosphoribosyltransferase: PPAT (138374115).
2) 5-Phosphoribosylamine <=> 5'-Phosphoribosylglycinamide. ATP + 5-Phosphoribosylamine + Glycine <=> ADP + Orthophosphate + 5'-Phosphoribosylglycinamide (R04144, EC 6.3.4.13). Catalysed by phosphoribosylamine--glycine ligase / phosphoribosylglycinamide formyltransferase / phosphoribosylformylglycinamidine cyclo-ligase: GART (138386107).
3) 5'-Phosphoribosylglycinamide <=> 5'-Phosphoribosyl-N-formylglycinamide. 10-Formyltetrahydrofolate + 5'-Phosphoribosylglycinamide <=> Tetrahydrofolate + 5'-Phosphoribosyl-N-formylglycinamide (R04325, EC 2.1.2.2). Catalysed by phosphoribosylamine--glycine ligase / phosphoribosylglycinamide formyltransferase / phosphoribosylformylglycinamidine cyclo-ligase: GART.
4) 5'-Phosphoribosyl-N-formylglycinamide <=> 2-(Formamido)-N1-(5'-phosphoribosyl)acetamidine. ATP + 5'-Phosphoribosyl-N-formylglycinamide + L-Glutamine + H2O <=> ADP + Orthophosphate + 2-(Formamido)-N1-(5'-phosphoribosyl)acetamidine + L-Glutamate (R04463, EC 6.3.5.3). Catalysed by phosphoribosylformylglycinamidine synthase: PFAS (138391909).
5) 2-(Formamido)-N1-(5'-phosphoribosyl)acetamidine <=> Aminoimidazole ribotide. ATP + 2-(Formamido)-N1-(5'-phosphoribosyl)acetamidine <=> ADP + Orthophosphate + Aminoimidazole ribotide (R04208, EC 6.3.3.1). Catalysed by phosphoribosylamine--glycine ligase / phosphoribosylglycinamide formyltransferase / phosphoribosylformylglycinamidine cyclo-ligase: GART.
6) Aminoimidazole ribotide <=> 5-Carboxyamino-1-(5-phospho-D-ribosyl)imidazole. Reaction R07404.
7) 5-Carboxyamino-1-(5-phospho-D-ribosyl)imidazole <=> 1-(5-Phospho-D-ribosyl)-5-amino-4-imidazolecarboxylate. Reaction R07405.
Alternative to steps 6-7: Aminoimidazole ribotide <=> 1-(5-Phospho-D-ribosyl)-5-amino-4-imidazolecarboxylate. 1-(5-Phospho-D-ribosyl)-5-amino-4-imidazolecarboxylate <=> Aminoimidazole ribotide + CO2 (R04209, EC 4.1.1.21). Catalysed by phosphoribosylaminoimidazole carboxylase / phosphoribosylaminoimidazole-succinocarboxamide synthase: PAICS (138374114).
8) 1-(5-Phospho-D-ribosyl)-5-amino-4-imidazolecarboxylate <=> 1-(5'-Phosphoribosyl)-5-amino-4-(N-succinocarboxamide)-imidazole. ATP + 1-(5-Phospho-D-ribosyl)-5-amino-4-imidazolecarboxylate + L-Aspartate <=> ADP + Orthophosphate + 1-(5'-Phosphoribosyl)-5-amino-4-(N-succinocarboxamide)-imidazole (R04591, EC 6.3.2.6). Catalysed by phosphoribosylaminoimidazole carboxylase / phosphoribosylaminoimidazole-succinocarboxamide synthase: PAICS.
9) 1-(5'-Phosphoribosyl)-5-amino-4-(N-succinocarboxamide)-imidazole <=> 1-(5'-Phosphoribosyl)-5-amino-4-imidazolecarboxamide. 1-(5'-Phosphoribosyl)-5-amino-4-(N-succinocarboxamide)-imidazole <=> Fumarate + 1-(5'-Phosphoribosyl)-5-amino-4-imidazolecarboxamide (R04559, EC 4.3.2.2). Catalysed by adenylosuccinate lyase: ADSL (138396577).
10) 1-(5'-Phosphoribosyl)-5-amino-4-imidazolecarboxamide <=> 1-(5'-Phosphoribosyl)-5-formamido-4-imidazolecarboxamide. 10-Formyltetrahydrofolate + 1-(5'-Phosphoribosyl)-5-amino-4-imidazolecarboxamide <=> Tetrahydrofolate + 1-(5'-Phosphoribosyl)-5-formamido-4-imidazolecarboxamide (R04560, EC 2.1.2.3). Catalysed by phosphoribosylaminoimidazolecarboxamide formyltransferase / IMP cyclohydrolase: ATIC (138382817).
11) 1-(5'-Phosphoribosyl)-5-formamido-4-imidazolecarboxamide <=> IMP. IMP + H2O <=> 1-(5'-Phosphoribosyl)-5-formamido-4-imidazolecarboxamide (R01127, EC 3.5.4.10). Catalysed by phosphoribosylaminoimidazolecarboxamide formyltransferase / IMP cyclohydrolase: ATIC.

Leucine degradation, leucine => acetoacetate + acetyl-CoA (module M00036, complete in this genome)
1) L-Leucine <=> 4-Methyl-2-oxopentanoate. L-Leucine + 2-Oxoglutarate <=> 4-Methyl-2-oxopentanoate + L-Glutamate (R01090, EC 2.6.1.42). Catalysed by branched-chain amino acid aminotransferase: BCAT2 (138374709), BCAT1 (138396676).
2) 4-Methyl-2-oxopentanoate + Enzyme N6-(lipoyl)lysine => [Dihydrolipoyllysine-residue (2-methylpropanoyl)transferase] S-(3-methylbutanoyl)dihydrolipoyllysine. 4-Methyl-2-oxopentanoate + Thiamin diphosphate <=> 3-Methyl-1-hydroxybutyl-ThPP + CO2 (R07601, EC 1.2.4.4). Catalysed by 2-oxoisovalerate dehydrogenase E1 component subunit alpha: BCKDHA (138374179); 2-oxoisovalerate dehydrogenase E1 component subunit beta: BCKDHB (138395148). Then: 3-Methyl-1-hydroxybutyl-ThPP + Enzyme N6-(lipoyl)lysine <=> [Dihydrolipoyllysine-residue (2-methylpropanoyl)transferase] S-(3-methylbutanoyl)dihydrolipoyllysine + Thiamin diphosphate (R07602, EC 1.2.4.4). Catalysed by 2-oxoisovalerate dehydrogenase E1 component subunit alpha: BCKDHA; 2-oxoisovalerate dehydrogenase E1 component subunit beta: BCKDHB.
3) [Dihydrolipoyllysine-residue (2-methylpropanoyl)transferase] S-(3-methylbutanoyl)dihydrolipoyllysine <=> 3-Methylbutanoyl-CoA + Enzyme N6-(dihydrolipoyl)lysine. 3-Methylbutanoyl-CoA + Enzyme N6-(dihydrolipoyl)lysine <=> CoA + [Dihydrolipoyllysine-residue (2-methylpropanoyl)transferase] S-(3-methylbutanoyl)dihydrolipoyllysine (R04097, EC 2.3.1.168). Catalysed by 2-oxoisovalerate dehydrogenase E2 component (dihydrolipoyl transacylase): DBT (138389723).
4) Enzyme N6-(dihydrolipoyl)lysine <=> Enzyme N6-(lipoyl)lysine. Reaction R07618 (DLD), as in step 6 of module M00009.
5) From the product of step 3: 3-Methylbutanoyl-CoA <=> 3-Methylcrotonyl-CoA. 3-Methylbutanoyl-CoA + FAD <=> 3-Methylcrotonyl-CoA + FADH2 (R04095, EC 1.3.8.7). Catalysed by acyl-CoA dehydrogenase: ACADM.
6) 3-Methylcrotonyl-CoA <=> 3-Methylglutaconyl-CoA. ATP + 3-Methylcrotonyl-CoA + HCO3- <=> ADP + Orthophosphate + 3-Methylglutaconyl-CoA (R04138, EC 6.4.1.4). Catalysed by 3-methylcrotonyl-CoA carboxylase alpha subunit: MCCC1 (138386452); 3-methylcrotonyl-CoA carboxylase beta subunit: MCCC2 (138398400).
7) 3-Methylglutaconyl-CoA <=> (S)-3-Hydroxy-3-methylglutaryl-CoA. (S)-3-Hydroxy-3-methylglutaryl-CoA <=> 3-Methylglutaconyl-CoA + H2O (R02085, EC 4.2.1.18). Catalysed by methylglutaconyl-CoA hydratase: AUH (138387098).
8) (S)-3-Hydroxy-3-methylglutaryl-CoA <=> Acetoacetate. (S)-3-Hydroxy-3-methylglutaryl-CoA <=> Acetyl-CoA + Acetoacetate (R01360, EC 4.1.3.4). Catalysed by hydroxymethylglutaryl-CoA lyase: HMGCL (138390505), HMGCLL1 (138395354).

Gluconeogenesis, oxaloacetate => fructose-6P (module M00003, complete in this genome)
1) Oxaloacetate <=> Phosphoenolpyruvate. GTP + Oxaloacetate <=> GDP + Phosphoenolpyruvate + CO2 (R00431, EC 4.1.1.32). Catalysed by phosphoenolpyruvate carboxykinase (GTP): PCK2 (138378384), PCK1 (138401165). Alternatively: ITP + Oxaloacetate <=> IDP + Phosphoenolpyruvate + CO2 (R00726, EC 4.1.1.32). Catalysed by phosphoenolpyruvate carboxykinase (GTP): PCK2, PCK1.
2) Phosphoenolpyruvate <=> 2-Phospho-D-glycerate. Reaction R00658 (ENO1, ENO3, ENO2, ENO4), as in step 9 of module M00001.
3) 2-Phospho-D-glycerate <=> 3-Phospho-D-glycerate. Reaction R01518 (PGAM1, PGAM2, BPGM), as in step 8 of module M00001.
4) 3-Phospho-D-glycerate <=> 3-Phospho-D-glyceroyl phosphate. Reaction R01512 (PGK1, PGK2), as in step 7 of module M00001.
5) 3-Phospho-D-glyceroyl phosphate <=> D-Glyceraldehyde 3-phosphate. Reaction R01061 (GAPDHS), as in step 6 of module M00001.
6) D-Glyceraldehyde 3-phosphate <=> Glycerone phosphate. Reaction R01015 (TPI1), as in step 5 of module M00001.
7) Glycerone phosphate + D-Glyceraldehyde 3-phosphate <=> D-Fructose 1,6-bisphosphate. Reaction R01068 (ALDOB, ALDOC, ALDOA), as in step 4 of module M00001.
8) D-Fructose 1,6-bisphosphate <=> D-Fructose 6-phosphate. D-Fructose 1,6-bisphosphate + H2O <=> D-Fructose 6-phosphate + Orthophosphate (R00762, EC 3.1.3.11). Catalysed by fructose-1,6-bisphosphatase I: 138388334, FBP1 (138388335).

Deoxyribonucleotide biosynthesis, ADP/GDP/CDP/UDP => dATP/dGTP/dCTP/dUTP (module M00053, complete in this genome)
1) ADP <=> dADP. dADP + Thioredoxin disulfide + H2O <=> Thioredoxin + ADP (R02017, EC 1.17.4.1). Catalysed by ribonucleoside-diphosphate reductase subunit M1: RRM1 (138384042); ribonucleoside-diphosphate reductase subunit M2: RRM2B (138381300), RRM2 (138399760).
2) dADP <=> dATP. ATP + dADP <=> ADP + dATP (R01137, EC 2.7.4.6). Catalysed by nucleoside-diphosphate kinase: NME6 (138386871), NME7 (138390713), 138392067, NME1 (138392068), 138393756, NME3 (138394390), NME4 (138394427).
3) New starting compound: GDP <=> dGDP. dGDP + Thioredoxin disulfide + H2O <=> GDP + Thioredoxin (R02019, EC 1.17.4.1). Catalysed by ribonucleoside-diphosphate reductase subunit M1: RRM1; ribonucleoside-diphosphate reductase subunit M2: RRM2B, RRM2.
4) dGDP <=> dGTP. ATP + dGDP <=> ADP + dGTP (R01857, EC 2.7.4.6). Catalysed by nucleoside-diphosphate kinase: NME6, NME7, 138392067, NME1, 138393756, NME3, NME4.
5) New starting compound: CDP <=> dCDP. dCDP + Thioredoxin disulfide + H2O <=> Thioredoxin + CDP (R02024, EC 1.17.4.1). Catalysed by ribonucleoside-diphosphate reductase subunit M1: RRM1; ribonucleoside-diphosphate reductase subunit M2: RRM2B, RRM2.
6) dCDP <=> dCTP. ATP + dCDP <=> ADP + dCTP (R02326, EC 2.7.4.6). Catalysed by nucleoside-diphosphate kinase: NME6, NME7, 138392067, NME1, 138393756, NME3, NME4.
7) New starting compound: UDP <=> dUDP. dUDP + Thioredoxin disulfide + H2O <=> Thioredoxin + UDP (R02018, EC 1.17.4.1). Catalysed by ribonucleoside-diphosphate reductase subunit M1: RRM1; ribonucleoside-diphosphate reductase subunit M2: RRM2B, RRM2.
8) dUDP <=> dUTP. ATP + dUDP <=> ADP + dUTP (R02331, EC 2.7.4.6). Catalysed by nucleoside-diphosphate kinase: NME6, NME7, 138392067, NME1, 138393756, NME3, NME4.

N-glycan biosynthesis, complex type (module M00075, complete in this genome)
1) (GlcNAc)3 (Man)5 (Asn)1 <=> (GlcNAc)3 (Man)3 (Asn)1. G00013 + 2 H2O <=> G00014 + 2 alpha-D-Mannose (R05984, EC 3.2.1.114). Catalysed by alpha-mannosidase II: MAN2A2 (138381935), MAN2A1 (138398384).
2) (GlcNAc)3 (Man)3 (Asn)1 <=> (GlcNAc)4 (Man)3 (Asn)1. UDP-N-acetyl-D-glucosamine + G00014 <=> UDP + G00015 (R05985, EC 2.4.1.143). Catalysed by alpha-1,6-mannosyl-glycoprotein beta-1,2-N-acetylglucosaminyltransferase: MGAT2 (138379527).
3) (GlcNAc)4 (Man)3 (Asn)1 <=> (GlcNAc)5 (Man)3 (Asn)1. UDP-N-acetyl-D-glucosamine + G00015 <=> UDP + G00019 (R05986, EC 2.4.1.144). Catalysed by beta-1,4-mannosyl-glycoprotein beta-1,4-N-acetylglucosaminyltransferase: MGAT3 (138397227).
4) From the product of step 2: (GlcNAc)4 (Man)3 (Asn)1 <=> (GlcNAc)5 (Man)3 (Asn)1. UDP-N-acetyl-D-glucosamine + G00015 <=> UDP + G00020 (R05987, EC 2.4.1.145). Catalysed by alpha-1,3-mannosylglycoprotein beta-1,4-N-acetylglucosaminyltransferase A/B: MGAT4B (138383506), MGAT4D (138398774), MGAT4A (138399719).
5) (GlcNAc)5 (Man)3 (Asn)1 <=> (GlcNAc)6 (Man)3 (Asn)1. UDP-N-acetyl-D-glucosamine + G00020 <=> UDP + G00021 (R05991, EC 2.4.1.155). Catalysed by mannosyl alpha-1,6-glycoprotein beta-1,6-N-acetyl-glucosaminyltransferase, isozyme B: MGAT5B (138391776).
6) (GlcNAc)6 (Man)3 (Asn)1 <=> (GlcNAc)7 (Man)3 (Asn)1. UDP-N-acetyl-D-glucosamine + G00021 <=> UDP + G00022 (R05992, EC 2.4.1.201). Catalysed by alpha-1,3-mannosylglycoprotein beta-1,4-N-acetylglucosaminyltransferase C: 138375712, MGAT4C (138397152).
7) From the product of step 2: (GlcNAc)4 (Man)3 (Asn)1 <=> Core fucose. GDP-L-fucose + G00015 <=> GDP + Core fucose (R05988, EC 2.4.1.68). Catalysed by glycoprotein 6-alpha-L-fucosyltransferase: FUT8 (138380686).
8) Core fucose <=> (Gal)2 (GlcNAc)4 (LFuc)1 (Man)3 (Asn)1. 2 UDP-D-galactose + Core fucose <=> 2 UDP + G00017 (R05989, EC 2.4.1.38). Catalysed by beta-1,4-galactosyltransferase 1: B4GALT1 (138388389); beta-1,4-galactosyltransferase 2: B4GALT2 (138389470); beta-1,4-galactosyltransferase 3: B4GALT3 (138390750).
9) (Gal)2 (GlcNAc)4 (LFuc)1 (Man)3 (Asn)1 <=> DS 3. Reaction R05990.

Heparan sulfate degradation (module M00078, complete in this genome)
1) Heparan sulfate <=> (GlcA)2 (GlcN)1 (GlcNAc)1 (LIdoA)1 (S)4. Heparan sulfate + H2O <=> Heparan sulfate + G13034 (R07811, EC 3.2.1.166, 3.2.1.-). Catalysed by heparanase: HPSE (138393923); heparanase 2: HPSE2 (138376346).
2) (GlcA)2 (GlcN)1 (GlcNAc)1 (LIdoA)1 (S)4 <=> (GlcA)2 (GlcN)1 (GlcNAc)1 (LIdoA)1 (S)3. G13034 + H2O <=> G13035 + Sulfate (R07812, EC 3.1.6.13). Catalysed by iduronate 2-sulfatase: IDS (138377996).
3) (GlcA)2 (GlcN)1 (GlcNAc)1 (LIdoA)1 (S)3 <=> (GlcA)2 (GlcN)1 (GlcNAc)1 (S)3. G13035 + H2O <=> G13036 + L-Iduronic acid (R07813, EC 3.2.1.76). Catalysed by L-iduronidase: IDUA (138400995).
4) (GlcA)2 (GlcN)1 (GlcNAc)1 (S)3 <=> (GlcA)2 (GlcN)1 (GlcNAc)1 (S)2. G13036 + H2O <=> G13037 + Sulfate (R07814, EC 3.10.1.1). Catalysed by N-sulfoglucosamine sulfohydrolase: SGSH (138391793).
5) (GlcA)2 (GlcN)1 (GlcNAc)1 (S)2 <=> (GlcA)2 (GlcNAc)2 (S)2. Acetyl-CoA + G13037 <=> CoA + G13038 (R07815, EC 2.3.1.78). Catalysed by heparan-alpha-glucosaminide N-acetyltransferase: HGSNAT (138393654).
6) (GlcA)2 (GlcNAc)2 (S)2 <=> (GlcA)2 (GlcNAc)1 (S)2. G13038 + H2O <=> G13039 + N-Acetyl-D-glucosamine (R07816, EC 3.2.1.50). Catalysed by alpha-N-acetylglucosaminidase: NAGLU (138392143).
7) (GlcA)2 (GlcNAc)1 (S)2 <=> (GlcA)2 (GlcNAc)1 (S)1. Reaction R07817.
8) (GlcA)2 (GlcNAc)1 (S)1 <=> (GlcA)1 (GlcNAc)1 (S)1. G13040 + H2O <=> G09660 + D-Glucuronate (R07818, EC 3.2.1.31). Catalysed by beta-glucuronidase: GUSB (138394304).
9) (GlcA)1 (GlcNAc)1 (S)1 <=> (GlcA)1 (GlcNAc)1. G09660 + H2O <=> G02632 + Sulfate (R07819, EC 3.1.6.14). Catalysed by N-acetylglucosamine-6-sulfatase: GNS (138396495).

beta-Oxidation, peroxisome, VLCFA (module M00861, complete in this genome)
1) (6Z,9Z,12Z,15Z,18Z,21Z)-Tetracosahexaenoyl-CoA => (2E,6Z,9Z,12Z,15Z,18Z,21Z)-Tetracosaheptaenoyl-CoA. (6Z,9Z,12Z,15Z,18Z,21Z)-Tetracosahexaenoyl-CoA + Oxygen <=> (2E,6Z,9Z,12Z,15Z,18Z,21Z)-Tetracosaheptaenoyl-CoA + Hydrogen peroxide (R07934, EC 1.3.3.6). Catalysed by acyl-CoA oxidase: ACOX1, ACOX3.
2) (2E,6Z,9Z,12Z,15Z,18Z,21Z)-Tetracosaheptaenoyl-CoA => (3R,6Z,9Z,12Z,15Z,18Z,21Z)-3-Hydroxytetracosahexaenoyl-CoA. (3R,6Z,9Z,12Z,15Z,18Z,21Z)-3-Hydroxytetracosahexaenoyl-CoA <=> (2E,6Z,9Z,12Z,15Z,18Z,21Z)-Tetracosaheptaenoyl-CoA + H2O (R07935, EC 4.2.1.119). Catalysed by (3R)-3-hydroxyacyl-CoA dehydrogenase / 3a,7a,12a-trihydroxy-5b-cholest-24-enoyl-CoA hydratase / enoyl-CoA hydratase 2: HSD17B4 (138398355).
3) (3R,6Z,9Z,12Z,15Z,18Z,21Z)-3-Hydroxytetracosahexaenoyl-CoA => (6Z,9Z,12Z,15Z,18Z,21Z)-3-Oxotetracosahexaenoyl-CoA. (3R,6Z,9Z,12Z,15Z,18Z,21Z)-3-Hydroxytetracosahexaenoyl-CoA + NAD+ <=> (6Z,9Z,12Z,15Z,18Z,21Z)-3-Oxotetracosahexaenoyl-CoA + NADH + H+ (R07936, EC 1.1.1.-). Catalysed by (3R)-3-hydroxyacyl-CoA dehydrogenase / 3a,7a,12a-trihydroxy-5b-cholest-24-enoyl-CoA hydratase / enoyl-CoA hydratase 2: HSD17B4.
4) (6Z,9Z,12Z,15Z,18Z,21Z)-3-Oxotetracosahexaenoyl-CoA => (4Z,7Z,10Z,13Z,16Z,19Z)-Docosahexaenoyl-CoA. (4Z,7Z,10Z,13Z,16Z,19Z)-Docosahexaenoyl-CoA + Acetyl-CoA <=> CoA + (6Z,9Z,12Z,15Z,18Z,21Z)-3-Oxotetracosahexaenoyl-CoA (R07937, EC 2.3.1.16, 2.3.1.176). Catalysed by acetyl-CoA acyltransferase 1: ACAA1; sterol carrier protein 2: SCP2 (138390646).
5) New starting compound: (6Z,9Z,12Z,15Z,18Z)-Tetracosapentaenoyl-CoA => (2E,6Z,9Z,12Z,15Z,18Z)-Tetracosahexaenoyl-CoA. (6Z,9Z,12Z,15Z,18Z)-Tetracosapentaenoyl-CoA + Oxygen <=> (2E,6Z,9Z,12Z,15Z,18Z)-Tetracosahexaenoyl-CoA + Hydrogen peroxide (R07950, EC 1.3.3.6). Catalysed by acyl-CoA oxidase: ACOX1, ACOX3.
6) (2E,6Z,9Z,12Z,15Z,18Z)-Tetracosahexaenoyl-CoA => (3R,6Z,9Z,12Z,15Z,18Z)-3-Hydroxytetracosapentaenoyl-CoA. (3R,6Z,9Z,12Z,15Z,18Z)-3-Hydroxytetracosapentaenoyl-CoA <=> (2E,6Z,9Z,12Z,15Z,18Z)-Tetracosahexaenoyl-CoA + H2O (R07951, EC 4.2.1.119). Catalysed by (3R)-3-hydroxyacyl-CoA dehydrogenase / 3a,7a,12a-trihydroxy-5b-cholest-24-enoyl-CoA hydratase / enoyl-CoA hydratase 2: HSD17B4.
7) (3R,6Z,9Z,12Z,15Z,18Z)-3-Hydroxytetracosapentaenoyl-CoA => (6Z,9Z,12Z,15Z,18Z)-3-Oxotetracosapentaenoyl-CoA. (3R,6Z,9Z,12Z,15Z,18Z)-3-Hydroxytetracosapentaenoyl-CoA + NAD+ <=> (6Z,9Z,12Z,15Z,18Z)-3-Oxotetracosapentaenoyl-CoA + NADH + H+ (R07952, EC 1.1.1.-). Catalysed by (3R)-3-hydroxyacyl-CoA dehydrogenase / 3a,7a,12a-trihydroxy-5b-cholest-24-enoyl-CoA hydratase / enoyl-CoA hydratase 2: HSD17B4.
8) (6Z,9Z,12Z,15Z,18Z)-3-Oxotetracosapentaenoyl-CoA => (4Z,7Z,10Z,13Z,16Z)-Docosapentaenoyl-CoA. (4Z,7Z,10Z,13Z,16Z)-Docosapentaenoyl-CoA + Acetyl-CoA <=> CoA + (6Z,9Z,12Z,15Z,18Z)-3-Oxotetracosapentaenoyl-CoA (R07953, EC 2.3.1.16, 2.3.1.176). Catalysed by acetyl-CoA acyltransferase 1: ACAA1; sterol carrier protein 2: SCP2.

Heme biosynthesis, animals and fungi, glycine => heme (module M00868, complete in this genome)
1) Glycine <=> 5-Aminolevulinate. Succinyl-CoA + Glycine <=> 5-Aminolevulinate + CoA + CO2 (R00830, EC 2.3.1.37). Catalysed by 5-aminolevulinate synthase: ALAS2 (138378112), ALAS1 (138388208).
2) 5-Aminolevulinate <=> Porphobilinogen. 2 5-Aminolevulinate <=> Porphobilinogen + 2 H2O (R00036, EC 4.2.1.24). Catalysed by porphobilinogen synthase: ALAD (138388459).
3) Porphobilinogen <=> Hydroxymethylbilane. 4 Porphobilinogen + H2O <=> Hydroxymethylbilane + 4 Ammonia (R00084, EC 2.5.1.61). Catalysed by hydroxymethylbilane synthase: HMBS (138383778).
4) Hydroxymethylbilane <=> Uroporphyrinogen III. Hydroxymethylbilane <=> Uroporphyrinogen III + H2O (R03165, EC 4.2.1.75). Catalysed by uroporphyrinogen-III synthase: UROS (138376093).
5) Uroporphyrinogen III <=> Coproporphyrinogen III. Uroporphyrinogen III <=> Coproporphyrinogen III + 4 CO2 (R03197, EC 4.1.1.37). Catalysed by uroporphyrinogen decarboxylase: UROD (138390608).
6) Coproporphyrinogen III <=> Protoporphyrinogen IX. Coproporphyrinogen III + Oxygen <=> Protoporphyrinogen IX + 2 CO2 + 2 H2O (R03220, EC 1.3.3.3). Catalysed by coproporphyrinogen III oxidase: CPOX (138386234).
7) Protoporphyrinogen IX <=> Protoporphyrin. Protoporphyrinogen IX + 3 Oxygen <=> Protoporphyrin + 3 Hydrogen peroxide (R03222, EC 1.3.3.4). Catalysed by protoporphyrinogen/coproporphyrinogen III oxidase: PPOX (138390749).
8) Protoporphyrin <=> Heme. Protoporphyrin + Fe2+ <=> Heme + 2 H+ (R00310, EC 4.98.1.1). Catalysed by protoporphyrin/coproporphyrin ferrochelatase: FECH (138383267).

beta-Oxidation, peroxisome, tri/dihydroxycholestanoyl-CoA => choloyl/chenodeoxycholoyl-CoA (module M00862, complete in this genome)
1) (25S)-3alpha,7alpha,12alpha-Trihydroxy-5beta-cholestan-26-oyl-CoA <=> (24E)-3alpha,7alpha,12alpha-Trihydroxy-5beta-cholest-24-enoyl-CoA. (25S)-3alpha,7alpha,12alpha-Trihydroxy-5beta-cholestan-26-oyl-CoA + Acceptor <=> (24E)-3alpha,7alpha,12alpha-Trihydroxy-5beta-cholest-24-enoyl-CoA + Reduced acceptor (R08735, EC 1.17.99.3). Catalysed by 3alpha,7alpha,12alpha-trihydroxy-5beta-cholestanoyl-CoA 24-hydroxylase: ACOX2 (138388252).
2) (24E)-3alpha,7alpha,12alpha-Trihydroxy-5beta-cholest-24-enoyl-CoA <=> (24R,25R)-3alpha,7alpha,12alpha,24-Tetrahydroxy-5beta-cholestanoyl-CoA. (24R,25R)-3alpha,7alpha,12alpha,24-Tetrahydroxy-5beta-cholestanoyl-CoA <=> (24E)-3alpha,7alpha,12alpha-Trihydroxy-5beta-cholest-24-enoyl-CoA + H2O (R04813, EC 4.2.1.107). Catalysed by (3R)-3-hydroxyacyl-CoA dehydrogenase / 3a,7a,12a-trihydroxy-5b-cholest-24-enoyl-CoA hydratase / enoyl-CoA hydratase 2: HSD17B4.
3) (24R,25R)-3alpha,7alpha,12alpha,24-Tetrahydroxy-5beta-cholestanoyl-CoA <=> 3alpha,7alpha,12alpha-Trihydroxy-5beta-24-oxocholestanoyl-CoA. (24R,25R)-3alpha,7alpha,12alpha,24-Tetrahydroxy-5beta-cholestanoyl-CoA + NAD+ <=> 3alpha,7alpha,12alpha-Trihydroxy-5beta-24-oxocholestanoyl-CoA + NADH + H+ (R04812, EC 1.1.1.-). Catalysed by (3R)-3-hydroxyacyl-CoA dehydrogenase / 3a,7a,12a-trihydroxy-5b-cholest-24-enoyl-CoA hydratase / enoyl-CoA hydratase 2: HSD17B4.
4) 3alpha,7alpha,12alpha-Trihydroxy-5beta-24-oxocholestanoyl-CoA <=> Choloyl-CoA. Propanoyl-CoA + Choloyl-CoA <=> CoA + 3alpha,7alpha,12alpha-Trihydroxy-5beta-24-oxocholestanoyl-CoA (R03719, EC 2.3.1.176). Catalysed by sterol carrier protein 2: SCP2.
5) New starting compound: (25S)-3alpha,7alpha-Dihydroxy-5beta-cholestanoyl-CoA <=> (24E)-3alpha,7alpha-Dihydroxy-5beta-cholest-24-enoyl-CoA. (25S)-3alpha,7alpha-Dihydroxy-5beta-cholestanoyl-CoA + Acceptor <=> (24E)-3alpha,7alpha-Dihydroxy-5beta-cholest-24-enoyl-CoA + Reduced acceptor (R08740, EC 1.17.99.3). Catalysed by 3alpha,7alpha,12alpha-trihydroxy-5beta-cholestanoyl-CoA 24-hydroxylase: ACOX2.
6) (24E)-3alpha,7alpha-Dihydroxy-5beta-cholest-24-enoyl-CoA <=> (24R,25R)-3alpha,7alpha,24-Trihydroxy-5beta-cholestanoyl-CoA. (24E)-3alpha,7alpha-Dihydroxy-5beta-cholest-24-enoyl-CoA + H2O <=> (24R,25R)-3alpha,7alpha,24-Trihydroxy-5beta-cholestanoyl-CoA (R04809, EC 4.2.1.107). Catalysed by (3R)-3-hydroxyacyl-CoA dehydrogenase / 3a,7a,12a-trihydroxy-5b-cholest-24-enoyl-CoA hydratase / enoyl-CoA hydratase 2: HSD17B4.
7) (24R,25R)-3alpha,7alpha,24-Trihydroxy-5beta-cholestanoyl-CoA <=> 3alpha,7alpha-Dihydroxy-5beta-24-oxocholestanoyl-CoA. (24R,25R)-3alpha,7alpha,24-Trihydroxy-5beta-cholestanoyl-CoA + NAD+ <=> 3alpha,7alpha-Dihydroxy-5beta-24-oxocholestanoyl-CoA + NADH + H+ (R04810, EC 1.1.1.-). Catalysed by (3R)-3-hydroxyacyl-CoA dehydrogenase / 3a,7a,12a-trihydroxy-5b-cholest-24-enoyl-CoA hydratase / enoyl-CoA hydratase 2: HSD17B4.
8) 3alpha,7alpha-Dihydroxy-5beta-24-oxocholestanoyl-CoA <=> Chenodeoxycholoyl-CoA. Propanoyl-CoA + Chenodeoxycholoyl-CoA <=> CoA + 3alpha,7alpha-Dihydroxy-5beta-24-oxocholestanoyl-CoA (R04811, EC 2.3.1.176). Catalysed by sterol carrier protein 2: SCP2.

Ascorbate biosynthesis, animals, glucose-1P => ascorbate (module M00129, complete in this genome)
1) D-Glucose 1-phosphate <=> UDP-glucose. UTP + D-Glucose 1-phosphate <=> Diphosphate + UDP-glucose (R00289, EC 2.7.7.9). Catalysed by UTP--glucose-1-phosphate uridylyltransferase: UGP2 (138399871).
2) UDP-glucose <=> UDP-glucuronate. UDP-glucose + H2O + 2 NAD+ <=> UDP-glucuronate + 2 NADH + 2 H+ (R00286, EC 1.1.1.22). Catalysed by UDPglucose 6-dehydrogenase: UGDH (138399977).
3) UDP-glucuronate <=> beta-D-Glucuronoside. UDP-glucuronate + ROH <=> UDP + beta-D-Glucuronoside (R01383, EC 2.4.1.17). Catalysed by glucuronosyltransferase: 138374863, 138381535, 138381551, 138381556, 138383295.
4) beta-D-Glucuronoside <=> D-Glucuronate. H2O + beta-D-Glucuronoside <=> D-Glucuronate + Alcohol (R01478, EC 3.2.1.31). Catalysed by beta-glucuronidase: GUSB; klotho: KL (138382761).
5) D-Glucuronate <=> L-Gulonate. L-Gulonate + NADP+ <=> D-Glucuronate + NADPH + H+ (R01481, EC 1.1.1.2). Catalysed by alcohol dehydrogenase (NADP+): AKR1A1 (138390609).
6) L-Gulonate <=> L-Gulono-1,4-lactone. L-Gulono-1,4-lactone + H2O <=> L-Gulonate (R02933, EC 3.1.1.17). Catalysed by gluconolactonase: RGN (138377961), 138378463.
